Lactobacillus taiwanensis strain 107d (Tjmoutinho/Lactobacillus): Vitamin B6 metabolism
Organism: Lactobacillus taiwanensis
5 reactions and 2 genes.
The model file names no subsystems; reactions are grouped by the subsystem or pathway that their identifiers have in BiGG, VMH, KEGG or MetaCyc, so a group may be only a fragment of its pathway.

- H2O + NAD + D-Erythrose4-phosphate → NADH + 2 H+ + 4-Phosphoerythronate in the cytosol. D-erythrose 4-phosphate:NAD+ oxidoreductase (EC 1.2.1.72), encoded by 508451_._23_._peg_._1331.
- ATP + Pyridoxal ⇌ ADP + Pyridoxal phosphate + H+ in the cytosol. ATP:pyridoxal 5'-phosphotransferase (EC 2.7.1.35), encoded by 508451_._23_._peg_._1692.
- ATP + Pyridoxol ⇌ ADP + H+ + Pyridoxine phosphate in the cytosol. ATP:pyridoxine 5'-phosphotransferase (EC 2.7.1.-, 2.7.1.35), encoded by 508451_._23_._peg_._1692.
- ATP + PM ⇌ ADP + H+ + Pyridoxamine phosphate in the cytosol. ATP:pyridoxal 5'-phosphotransferase (EC 2.7.1.35), encoded by 508451_._23_._peg_._1692.
- L-Glutamine + Glyceraldehyde3-phosphate + D-Ribulose5-phosphate → 3 H2O + Phosphate + Pyridoxal phosphate + L-Glutamate + H+ in the cytosol. Pyridoxal 5-phosphate synthase, no gene assigned.

Genes: 508451_._23_._peg_._1331, 508451_._23_._peg_._1692